Cardiolipin Biosynthesis CL(i-14:0/a-13:0/a-15:0/i-15:0)[rac] (PW364219)

Organism: Homo sapiens
Category: Metabolic

Description
Cardiolipin (CL) is an important component of the inner mitochondrial membrane where it constitutes about 20% of the total lipid composition. It is essential for the optimal function of numerous enzymes that are involved in mitochondrial energy metabolism (Wikipedia). Cardiolipin biosynthesis occurs mainly in the mitochondria, but there also exists an alternative synthesis route for CDP-diacylglycerol that takes place in the endoplasmic reticulum. This second route may supplement this pathway. All membrane-localized enzymes are coloured dark green in the image. First, dihydroxyacetone phosphate (or glycerone phosphate) from glycolysis is used by the cytosolic enzyme glycerol-3-phosphate dehydrogenase [NAD(+)] to synthesize sn-glycerol 3-phosphate. Second, the mitochondrial outer membrane enzyme glycerol-3-phosphate acyltransferase esterifies an acyl-group to the sn-1 position of sn-glycerol 3-phosphate to form 1-acyl-sn-glycerol 3-phosphate (lysophosphatidic acid or LPA). Third, the enzyme 1-acyl-sn-glycerol-3-phosphate acyltransferase converts LPA into phosphatidic acid (PA or 1,2-diacyl-sn-glycerol 3-phosphate) by esterifying an acyl-group to the sn-2 position of the glycerol backbone. PA is then transferred to the inner mitochondrial membrane to continue cardiolipin synthesis. Fourth, magnesium-dependent phosphatidate cytidylyltransferase catalyzes the conversion of PA into CDP-diacylglycerol. Fifth, CDP-diacylglycerol--glycerol-3-phosphate 3-phosphatidyltransferase synthesizes phosphatidylglycerophosphate (PGP). Sixth, phosphatidylglycerophosphatase and protein-tyrosine phosphatase dephosphorylates PGP to form phosphatidylglycerol (PG). Last, cardiolipin synthase catalyzes the synthesis of cardiolipin by transferring a phosphatidyl group from a second CDP-diacylglycerol to PG. It requires a divalent metal cation cofactor.

Reactions among these elements
1. Dihydroxyacetone phosphate + NADH => Glycerol 3-phosphate + NAD; catalyst: Glycerol-3-phosphate dehydrogenase [NAD(+)], cytoplasmic (GPD1)
2. Isotetradecanoyl-CoA + Glycerol 3-phosphate => Coenzyme A + LysoPA(i-14:0/0:0); catalyst: Glycerol-3-phosphate acyltransferase (GPAM)
3. LysoPA(i-14:0/0:0) + Anteisotridecanoyl-CoA => PA(i-14:0/a-13:0) + Coenzyme A; catalyst: 1-Acyl-sn-glycerol-3-phosphate acyltransferase epsilon (AGPAT5)
4. Cytidine triphosphate + PA(i-14:0/a-13:0) => Pyrophosphate + CDP-DG(i-14:0/a-13:0); catalyst: Phosphatidate cytidylyltransferase 2 (CDS2)
5. CDP-DG(i-14:0/a-13:0) + Glycerol 3-phosphate => PGP(i-14:0/a-13:0) + Cytidine monophosphate; catalyst: CDP-diacylglycerol--glycerol-3-phosphate 3-phosphatidyltransferase, mitochondrial (PGS1)

Proteins
Glycerol-3-phosphate dehydrogenase [NAD(+)], cytoplasmic (GPD1, P21695); 1-Acyl-sn-glycerol-3-phosphate acyltransferase epsilon (AGPAT5, Q9NUQ2); Phosphatidate cytidylyltransferase 2 (CDS2, O95674); CDP-diacylglycerol--glycerol-3-phosphate 3-phosphatidyltransferase, mitochondrial (PGS1, Q32NB8); Phosphatidylglycerophosphatase and protein-tyrosine phosphatase 1 (PTPMT1, Q8WUK0); Cardiolipin synthase (CRLS1, Q9UJA2); Glycerol-3-phosphate acyltransferase

Genes in the diagram
GPAM

Metabolites
Anteisotridecanoyl-CoA; CDP-DG(a-15:0/i-15:0); CDP-DG(i-14:0/a-13:0); Coenzyme A; Cytidine monophosphate; Cytidine triphosphate; Dihydroxyacetone phosphate; Glycerol 3-phosphate; Hydrogen Ion; Isotetradecanoyl-CoA; LysoPA(i-14:0/0:0); NAD; NADH; PA(i-14:0/a-13:0); PG(16:0/16:0); PGP(i-14:0/a-13:0); Phosphate; Pyrophosphate; Water

References
PMID 16678169, PMID 21173190, PMID 22409430, PMID 18238778, PMID 16460752